AGORA2 Escherichia coli 2865200: N-glycan degradation
Organism: Escherichia coli 2865200
7 reactions and 8 genes.

reaction | equation | compartment | EC | gene rule | PMID
ANANBGANANT: CMP-N-acetylneuraminate:alpha-N-acetylneuraminyl-2,3-beta-D-galactoside alpha-2,8-N-acetylneuraminyltransferase | CMP-N-acetyl-beta-neuraminate(2-) + alpha-N-acetylneuraminosyl-(2->3)-beta-D-galactosyl-(1->4)-beta-D-glucosylceramide(1-) <-> CMP + GD3 + H+ | cytosol | - | WP_000347235.1 or EC2865200_RS22275 | -
ANANGAANT: CMP-N-acetylneuraminate:alpha-N-acetylneuraminyl-2,3-beta-D-galactoside alpha-2,8-N-acetylneuraminyltransferase | alpha-N-Acetylneuraminyl-2,3-beta-D-galactosyl-R + CMP-N-acetyl-beta-neuraminate(2-) <-> alpha-N-Acetylneuraminyl-2,8-alpha-N-acetylneuraminyl-2,3-beta-D- galactosyl-R + CMP + H+ | cytosol | - | EC2865200_RS22275 or WP_000347235.1 | -
ANH: Acylneuraminyl hydrolase | N-acetylneuraminate + GT1b <-> GQ1 + H2O | cytosol | - | WP_000871512.1 | -
ANMNLH: Acylneuraminyl hydrolase | N-acetylneuraminate + D-galactosyl-N-acylsphingosine + H+ <-> N-Acetylneuraminyl-Galactosylceramide + H2O | cytosol | - | WP_000871512.1 | -
BGALPPH: beta-L-galactose-1-phosphate phosphohydrolase | D-galactopyranose 1-phosphate + H2O <-> L-Galactose + phosphate | cytosol | - | WP_001710390.1 | -
GAGDGGCGH: D-Galactosyl-N-acetyl-D-galactosaminyl-(N-acetylneuraminyl)-D- galactosyl-D-glucosylceramide galactohydrolase | ganglioside GM1 + H2O <-> N-Acetyl-D-galactosaminyl-1,4-beta-N-acetylneuraminyl-2,3-alpha-D- galactosyl-1,4-beta-D-glucosylceramide + D-Galactose | cytosol | - | WP_001709938.1 or EC2865200_RS22620 | -
GALGGT: UDP-alpha-D-galactose:D-galactosyl-(1->4)-beta-D-glucosyl-R 3-beta-galactosyltransferase | D-Galactosyl-1,4-beta-D-glucosyl-R + UDP-D-galactose(2-) <-> D-Galactosyl-1,3-beta-D-galactosyl-1,4-beta-D-glucosyl-R + H+ + UDP | cytosol | - | WP_000139667.1 or EC2865200_RS23710 | -